# Sulfur relay system - Trypanosoma brucei gambiense
KEGG pathway tbg04122
Organism: Trypanosoma brucei gambiense (Eukaryotes > Protists > Euglenozoa > Kinetoplasts)
Projected from a reference pathway through KEGG orthologs, so not all of it need apply to this organism.
Class: Genetic Information Processing > Folding, sorting and degradation

[Interactions and regulation (reference wiring, genes placed by orthology)]
* TbgDal_XI1780 [iscS] activates TbgDal_VII6900 [TST].
* TbgDal_VII6900 [TST] activates TbgDal_XI2580 [MOCS3].
* TbgDal_X10540 [CTU1] activates TbgDal_XI4680 [CTU2].
* TbgDal_XI1780 [iscS] activates TbgDal_XI2580 [MOCS3].
* TbgDal_IV1740 [URM1] activates TbgDal_XI2580 [MOCS3].

[Genes]
* TbgDal_XI1780: cysteine desulfurase, putative [K04487; EC 2.8.1.7]
* TbgDal_VII6900: mercaptopyruvate sulfurtransferase, putative [K01011; EC 2.8.1.1, 2.8.1.2]
* TbgDal_IV1740: hypothetical protein, conserved [K12161]
* TbgDal_XI2580: molybdopterin synthase sulphurylase protein,putative [K11996; EC 2.7.7.80, 2.8.1.11]
* TbgDal_X10540: hypothetical protein, conserved [K14168; EC 2.7.7.-]
* TbgDal_XI4680: hypothetical protein, conserved [K14169]
